One subsystem of KBase model GCF_000010125.1, a genome-scale metabolic model of Staphylococcus saprophyticus subsp. saprophyticus ATCC 15305 = NCTC 7292: 9 reactions and 5 genes.
The model file names no subsystems; reactions are grouped by the subsystem or pathway that their identifiers have in BiGG, VMH, KEGG or MetaCyc, so a group may be only a fragment of its pathway.

1. D-ribulose 5-phosphate formate-lyase (L-3,4-dihydroxybutan-2-one 4-phosphate-forming), EC 4.1.99.12
   D-Ribulose5-phosphate => Formate + H+ + 3-4-dihydroxy-2-butanone4-phosphate  (cytosol)
   Genes: ribB

2. 5-amino-6-(D-ribitylamino)uracil butanedionetransferase, EC 2.5.1.78
   4--1-D-Ribitylamino-5-aminouracil + 3-4-dihydroxy-2-butanone4-phosphate <=> 2 H2O + Phosphate + H+ + 6-7-Dimethyl-8--1-D-ribityllumazine  (cytosol)
   Genes: ribH

3. 6,7-Dimethyl-8-(1-D-ribityl)lumazine:6,7-dimethyl-8-(1-D-ribityl)lumazine 2,3-butanediyltransferase, EC 2.5.1.9
   H+ + 2 6-7-Dimethyl-8--1-D-ribityllumazine => Riboflavin + 4--1-D-Ribitylamino-5-aminouracil  (cytosol)
   Genes: ribE

4. ATP:riboflavin 5'-phosphotransferase, EC 2.7.1.26
   ATP + Riboflavin <=> ADP + FMN + H+  (cytosol)
   Genes: SSP_RS07570

5. ATP:FMN adenylyltransferase, EC 2.7.7.2
   ATP + FMN => PPi + FAD  (cytosol)
   Genes: SSP_RS07570

6. GTP 7,8-8,9-dihydrolase (diphosphate-forming), EC 3.5.4.25
   3 H2O + GTP => PPi + Formate + 3 H+ + 2,5-Diamino-6-(5'-phosphoribosylamino)-4-pyrimidineone  (cytosol)
   Genes: ribB

7. 2,5-Diamino-6-hydroxy-4-(5-phosphoribosylamino)-pyrimidine 2-aminohydrolase, EC 3.5.4.26
   H2O + H+ + 2,5-Diamino-6-(5'-phosphoribosylamino)-4-pyrimidineone => NH3 + 5-Amino-6--5-phosphoribosylaminouracil  (cytosol)
   Genes: ribD

8. 5-amino-6-(5-phosphoribitylamino)uracil:NADP+ 1'-oxidoreductase, EC 1.1.1.193
   NADP + 5-Amino-6--5-phosphoribitylaminouracil <=> NADPH + H+ + 5-Amino-6--5-phosphoribosylaminouracil  (cytosol)
   Genes: ribD

9. pyrimidine phosphatase, EC 3.1.3.-, 3.1.3.104
   H2O + 5-Amino-6--5-phosphoribitylaminouracil => Phosphate + 4--1-D-Ribitylamino-5-aminouracil  (cytosol)

Genes: ribB, SSP_RS07570, ribH, ribE, ribD

Subsystem: Riboflavin metabolism